A KEGG organism pathway
Organism: Glycocaulis alkaliphilus (Prokaryotes > Bacteria > Alphaproteobacteria > Glycocaulis)
Projected from a reference pathway through KEGG orthologs, so not all of it need apply to this organism.
Only part of this genome's gene assignments is listed here. (part 7 of 7)

Further reactions
3-Methoxytyramine <=> 3-Methoxy-4-hydroxyphenylacetaldehyde. 3-Methoxytyramine + H2O + Oxygen <=> 3-Methoxy-4-hydroxyphenylacetaldehyde + Hydrogen peroxide + Ammonia (R04890, EC 1.4.3.4). Catalysed by monoamine oxidase: X907_2014.
5-Oxoproline <=> L-Glutamate. ATP + 5-Oxoproline + 2 H2O <=> ADP + Orthophosphate + L-Glutamate (R00251, EC 3.5.2.9). Catalysed by 5-oxoprolinase (ATP-hydrolysing): X907_0652.
Propanoate <=> Propanoyl-CoA. ATP + Propanoate + CoA <=> AMP + Diphosphate + Propanoyl-CoA (R00925, EC 6.2.1.1). Catalysed by acetyl-CoA synthetase: X907_0019.
Propanoate <=> Propanoyl phosphate. ATP + Propanoate <=> ADP + Propanoyl phosphate (R01353, EC 2.7.2.1). Catalysed by acetate kinase: X907_1612.
myo-Inositol 4-phosphate <=> myo-Inositol. myo-Inositol 4-phosphate + H2O <=> myo-Inositol + Orthophosphate (R01186, EC 3.1.3.25). Catalysed by myo-inositol-1(or 4)-monophosphatase: X907_2378, X907_2648.
Agmatine <=> N-Carbamoylputrescine. Agmatine + H2O <=> N-Carbamoylputrescine + Ammonia (R01416, EC 3.5.3.12). Catalysed by agmatine deiminase: X907_2452.
N-Carbamoylputrescine <=> Putrescine. N-Carbamoylputrescine + H2O <=> Putrescine + CO2 + Ammonia (R01152, EC 3.5.1.53). Catalysed by N-carbamoylputrescine amidase: X907_2450.
4-Aminobutyraldehyde <=> 4-Aminobutanoate. 4-Aminobutyraldehyde + NADP+ + H2O <=> 4-Aminobutanoate + NADPH + H+ (R01986, EC 1.2.1.3). Catalysed by aldehyde dehydrogenase (NAD+): X907_1564.
4-Aminobutyraldehyde <=> 4-Aminobutanoate. 4-Aminobutyraldehyde + NAD+ + H2O <=> 4-Aminobutanoate + NADH + H+ (R02549, EC 1.2.1.3). Catalysed by aldehyde dehydrogenase (NAD+): X907_1564.
5-Hydroxy-N-formylkynurenine <=> 5-Hydroxykynurenine. 5-Hydroxy-N-formylkynurenine + H2O <=> 5-Hydroxykynurenine + Formate (R04911, EC 3.5.1.9). Catalysed by arylformamidase: X907_2631.
L-Noradrenaline <=> 3,4-Dihydroxymandelaldehyde. L-Noradrenaline + H2O + Oxygen <=> 3,4-Dihydroxymandelaldehyde + Ammonia + Hydrogen peroxide (R02532, EC 1.4.3.4). Catalysed by monoamine oxidase: X907_2014.
3,4-Dihydroxymandelaldehyde <=> L-Adrenaline. L-Adrenaline + H2O + Oxygen <=> 3,4-Dihydroxymandelaldehyde + Methylamine + Hydrogen peroxide (R02919, EC 1.4.3.4). Catalysed by monoamine oxidase: X907_2014.
L-Metanephrine <=> 3-Methoxy-4-hydroxyphenylglycolaldehyde. L-Metanephrine + H2O + Oxygen <=> 3-Methoxy-4-hydroxyphenylglycolaldehyde + Hydrogen peroxide + Methylamine (R04894, EC 1.4.3.4). Catalysed by monoamine oxidase: X907_2014.
L-Normetanephrine <=> 3-Methoxy-4-hydroxyphenylglycolaldehyde. L-Normetanephrine + H2O + Oxygen <=> 3-Methoxy-4-hydroxyphenylglycolaldehyde + Ammonia + Hydrogen peroxide (R04893, EC 1.4.3.4). Catalysed by monoamine oxidase: X907_2014.
Creatinine <=> Creatine. Creatinine + H2O <=> Creatine (R01884, EC 3.5.2.10). Catalysed by creatinine amidohydrolase: X907_0017.
L-Glutamate 5-semialdehyde <=> L-Glutamate. L-Glutamate 5-semialdehyde + NAD+ + H2O <=> L-Glutamate + NADH + H+ (R00245, EC 1.2.1.88). Catalysed by 1-pyrroline-5-carboxylate dehydrogenase: X907_1521; RHH-type transcriptional regulator, proline utilization regulon repressor / proline dehydrogenase / delta 1-pyrroline-5-carboxylate dehydrogenase: X907_0494, X907_0532.
3'-Phosphoadenylyl sulfate <=> Adenylyl sulfate. 3'-Phosphoadenylyl sulfate + H2O <=> Adenylyl sulfate + Orthophosphate (R00508, EC 3.1.3.7). Catalysed by 3'(2'), 5'-bisphosphate nucleotidase: X907_0580, X907_2359.
sn-Glycerol 3-phosphate <=> Glycerone phosphate. sn-Glycerol 3-phosphate + NAD+ <=> Glycerone phosphate + NADH + H+ (R00842, EC 1.1.1.94). Catalysed by glycerol-3-phosphate dehydrogenase (NAD(P)+): X907_2885.
sn-Glycerol 3-phosphate <=> Glycerone phosphate. sn-Glycerol 3-phosphate + NADP+ <=> Glycerone phosphate + NADPH + H+ (R00844, EC 1.1.1.94). Catalysed by glycerol-3-phosphate dehydrogenase (NAD(P)+): X907_2885.
sn-Glycerol 3-phosphate <=> Glycerol. ATP + Glycerol <=> ADP + sn-Glycerol 3-phosphate (R00847, EC 2.7.1.30). Catalysed by glycerol kinase: X907_0628.
sn-Glycerol 3-phosphate <=> 1-Acyl-sn-glycerol 3-phosphate. Acyl phosphate + sn-Glycerol 3-phosphate <=> 1-Acyl-sn-glycerol 3-phosphate + Orthophosphate (R12241, EC 2.3.1.275). Catalysed by acyl phosphate:glycerol-3-phosphate acyltransferase: X907_1405.
cis-4-Hydroxy-D-proline <=> 1-Pyrroline-4-hydroxy-2-carboxylate. cis-4-Hydroxy-D-proline + Oxygen <=> 1-Pyrroline-4-hydroxy-2-carboxylate + Hydrogen peroxide (R04221, EC 1.4.3.3). Catalysed by D-amino-acid oxidase: X907_2755.
5-Dehydro-4-deoxy-D-glucuronate <=> (4S)-4,6-Dihydroxy-2,5-dioxohexanoate (R04383, EC 5.3.1.17). Catalysed by 4-deoxy-L-threo-5-hexosulose-uronate ketol-isomerase: X907_1590.
CDP-diacylglycerol + Phosphatidylglycerol <=> Cardiolipin. Phosphatidylglycerol + CDP-diacylglycerol <=> Cardiolipin + CMP (R02030, EC 2.7.8.41). Catalysed by cardiolipin synthase (CMP-forming): X907_0432.
D-Glucose 6-phosphate <=> D-Fructose 6-phosphate (R00771, EC 5.3.1.9). Catalysed by glucose-6-phosphate isomerase: X907_2337.
D-Ornithine <=> 5-Amino-2-oxopentanoic acid. D-Ornithine + H2O + Oxygen <=> 5-Amino-2-oxopentanoic acid + Ammonia + Hydrogen peroxide (R02457, EC 1.4.3.3). Catalysed by D-amino-acid oxidase: X907_2755.
D-Ornithine <=> 5-Amino-2-oxopentanoic acid. D-Ornithine + 2-Oxo acid <=> 5-Amino-2-oxopentanoic acid + D-Amino acid (R02459, EC 2.6.1.21). Catalysed by D-alanine transaminase: X907_1501.
Glutathione <=> Cys-Gly. Glutathione + H2O <=> Cys-Gly + L-Glutamate (R00494, EC 3.4.19.13). Catalysed by gamma-glutamyltranspeptidase / glutathione hydrolase: X907_1207, X907_2464.
Cys-Gly <=> Glycine + L-Cysteine. Cys-Gly + H2O <=> L-Cysteine + Glycine (R00899, EC 3.4.11.1). Catalysed by leucyl aminopeptidase: X907_0715, X907_0824.
Glutathione <=> (5-L-Glutamyl)-L-amino acid. Glutathione + L-Amino acid <=> Cys-Gly + (5-L-Glutamyl)-L-amino acid (R01262, EC 2.3.2.2). Catalysed by gamma-glutamyltranspeptidase / glutathione hydrolase: X907_1207, X907_2464.
Glutathione <=> R-S-Glutathione. RX + Glutathione <=> Halide + R-S-Glutathione (R03522, EC 2.5.1.18). Catalysed by glutathione S-transferase: X907_0015, X907_0074, X907_0948, X907_1963, X907_2222, X907_2267.
R-S-Glutathione <=> R-S-Cysteinylglycine. R-S-Glutathione + H2O <=> R-S-Cysteinylglycine + L-Glutamate (R03916, EC 2.3.2.2). Catalysed by gamma-glutamyltranspeptidase / glutathione hydrolase: X907_1207, X907_2464.
R-S-Cysteinylglycine <=> S-Substituted L-cysteine. R-S-Cysteinylglycine + H2O <=> S-Substituted L-cysteine + Glycine (R04951, EC 3.4.11.1). Catalysed by leucyl aminopeptidase: X907_0715, X907_0824.
Glutathione disulfide <=> Glutathione. 2 Glutathione + NADP+ <=> Glutathione disulfide + NADPH + H+ (R00115, EC 1.8.1.7). Catalysed by glutathione reductase (NADPH): X907_1469.
Glutathione disulfide <=> Glutathione. 2 Glutathione + ROOH <=> Glutathione disulfide + H2O + ROH (R12578, EC 1.11.1.27). Catalysed by glutaredoxin/glutathione-dependent peroxiredoxin: X907_0998.
L-Fucose <=> L-Fucono-1,5-lactone. L-Fucose + NAD+ <=> L-Fucono-1,5-lactone + NADH + H+ (R08926, EC 1.1.1.122). Catalysed by D-threo-aldose 1-dehydrogenase: X907_2339.
Nitroalkane <=> Nitrite. Ethylnitronate + Oxygen + Reduced FMN <=> Acetaldehyde + Nitrite + FMN + H2O (R00025, EC 1.13.12.16). Catalysed by nitronate monooxygenase: X907_1015, X907_1237.
Peptide <=> L-Proline. Peptide + H2O <=> L-Proline + Peptide (R00135, EC 3.4.11.5). Catalysed by proline iminopeptidase: X907_1356, X907_2540.
4-Hydroxy-2-oxoglutarate <=> Glyoxylate. 4-Hydroxy-2-oxoglutarate <=> Pyruvate + Glyoxylate (R00470, EC 4.1.3.42). Catalysed by 2-dehydro-3-deoxyphosphogluconate aldolase / (4S)-4-hydroxy-2-oxoglutarate aldolase: X907_1581.
L-Asparagine <=> L-Aspartate. L-Asparagine + H2O <=> L-Aspartate + Ammonia (R00485, EC 3.5.1.1). Catalysed by L-asparaginase / beta-aspartyl-peptidase: X907_2514, X907_2717.
L-Asparagine <=> L-Aspartate. ATP + L-Aspartate + L-Glutamine + H2O <=> AMP + Diphosphate + L-Asparagine + L-Glutamate (R00578, EC 6.3.5.4). Catalysed by asparagine synthase (glutamine-hydrolysing): X907_0290.
ITP <=> IMP. ITP + H2O <=> IMP + Diphosphate (R00720, EC 3.6.1.66). Catalysed by XTP/dITP diphosphohydrolase: X907_0119; nucleoside triphosphate diphosphatase: X907_1504.
ITP <=> IDP. ATP + IDP <=> ADP + ITP (R00722, EC 2.7.4.6). Catalysed by nucleoside-diphosphate kinase: X907_0828.
Ethanol <=> Acetaldehyde. Ethanol + NADP+ <=> Acetaldehyde + NADPH + H+ (R00746, EC 1.1.1.2). Catalysed by alcohol/geraniol dehydrogenase (NADP+): X907_2278.
Acyl-[acyl-carrier protein] <=> trans-2,3-Dehydroacyl-[acyl-carrier protein]. Acyl-[acyl-carrier protein] + NADP+ <=> trans-2,3-Dehydroacyl-[acyl-carrier protein] + NADPH + H+ (R01404, EC 1.3.1.10). Catalysed by enoyl-[acyl-carrier protein] reductase I: X907_2777.
Cob(I)alamin <=> Cobamide coenzyme. ATP + Cob(I)alamin <=> Triphosphate + Cobamide coenzyme (R01492, EC 2.5.1.17). Catalysed by cob(I)alamin adenosyltransferase: X907_0394.
Deoxycytidine <=> dCMP. dCMP + H2O <=> Deoxycytidine + Orthophosphate (R01664, EC 3.1.3.5, 3.1.3.89). Catalysed by 5'/3'-nucleotidase: X907_1439; 5'-nucleotidase: X907_1381.
Pyridoxal <=> Pyridoxamine. Pyridoxamine + H2O + Oxygen <=> Pyridoxal + Ammonia + Hydrogen peroxide (R01710, EC 1.4.3.5). Catalysed by pyridoxamine 5'-phosphate oxidase: X907_2130.
Pyridoxal <=> Pyridoxine. Pyridoxine + Oxygen <=> Pyridoxal + Hydrogen peroxide (R01711, EC 1.4.3.5). Catalysed by pyridoxamine 5'-phosphate oxidase: X907_2130.
(R)-S-Lactoylglutathione <=> (R)-Lactate. (R)-S-Lactoylglutathione + H2O <=> Glutathione + (R)-Lactate (R01736, EC 3.1.2.6). Catalysed by hydroxyacylglutathione hydrolase: X907_0376.
O-Acetyl-L-homoserine <=> L-Homoserine. Acetyl-CoA + L-Homoserine <=> CoA + O-Acetyl-L-homoserine (R01776, EC 2.3.1.31). Catalysed by homoserine O-acetyltransferase/O-succinyltransferase: X907_0490, X907_0528.
O-Acetyl-L-homoserine <=> L-Homocysteine. O-Acetyl-L-homoserine + Thiosulfate + Thioredoxin + H+ <=> L-Homocysteine + Sulfite + Thioredoxin disulfide + Acetate (R02026). Catalysed by cystathionine gamma-synthase: X907_0491, X907_0529.
Imidazole-4-acetaldehyde <=> Imidazole-4-acetate. Imidazole-4-acetaldehyde + NAD+ + H2O <=> Imidazole-4-acetate + NADH + H+ (R04065, EC 1.2.1.3). Catalysed by aldehyde dehydrogenase (NAD+): X907_1564.
N-Methylhistamine <=> Methylimidazole acetaldehyde. N-Methylhistamine + H2O + Oxygen <=> Methylimidazole acetaldehyde + Ammonia + Hydrogen peroxide (R04674, EC 1.4.3.4). Catalysed by monoamine oxidase: X907_2014.
Nicotinamide-beta-riboside <=> Nicotinamide D-ribonucleotide. Nicotinamide D-ribonucleotide + H2O <=> Nicotinamide-beta-riboside + Orthophosphate (R02323, EC 3.1.3.5). Catalysed by 5'/3'-nucleotidase: X907_1439.
Nicotinamide D-ribonucleotide <=> NAD+. NAD+ + H2O <=> AMP + Nicotinamide D-ribonucleotide (R00103, EC 3.6.1.22, 3.6.1.9). Catalysed by NAD+ diphosphatase: X907_0718; nucleoside triphosphate diphosphatase: X907_1504.
Nicotinamide D-ribonucleotide <=> NAD+. ATP + Nicotinamide D-ribonucleotide <=> Diphosphate + NAD+ (R00137, EC 2.7.7.18). Catalysed by nicotinate-nucleotide adenylyltransferase: X907_0240.
Nicotinamide D-ribonucleotide <=> Nicotinate D-ribonucleotide. Nicotinamide D-ribonucleotide + H2O <=> Nicotinate D-ribonucleotide + Ammonia (R02322, EC 3.5.1.42). Catalysed by nicotinamide-nucleotide amidase: X907_1492.
Deoxyuridine <=> dUMP. dUMP + H2O <=> Deoxyuridine + Orthophosphate (R02102, EC 3.1.3.5, 3.1.3.89). Catalysed by 5'/3'-nucleotidase: X907_1439; 5'-nucleotidase: X907_1381.
(R)-S-Lactoylglutathione <=> Methylglyoxal. (R)-S-Lactoylglutathione <=> Glutathione + Methylglyoxal (R02530, EC 4.4.1.5). Catalysed by lactoylglutathione lyase: X907_0127.
beta-D-Fructose 6-phosphate <=> alpha-D-Glucose 6-phosphate. alpha-D-Glucose 6-phosphate <=> beta-D-Fructose 6-phosphate (R02740, EC 5.3.1.9). Catalysed by glucose-6-phosphate isomerase: X907_2337.
3-Oxoacyl-[acyl-carrier protein] <=> (3R)-3-Hydroxyacyl-[acyl-carrier protein]. (3R)-3-Hydroxyacyl-[acyl-carrier protein] + NADP+ <=> 3-Oxoacyl-[acyl-carrier protein] + NADPH + H+ (R02767, EC 1.1.1.100). Catalysed by 3-oxoacyl-[acyl-carrier protein] reductase: X907_0812, X907_1411.
(3R)-3-Hydroxyacyl-[acyl-carrier protein] <=> trans-2,3-Dehydroacyl-[acyl-carrier protein]. (3R)-3-Hydroxyacyl-[acyl-carrier protein] <=> trans-2,3-Dehydroacyl-[acyl-carrier protein] + H2O (R10208, EC 4.2.1.59). Catalysed by 3-hydroxyacyl-[acyl-carrier protein] dehydratase / trans-2-decenoyl-[acyl-carrier protein] isomerase: X907_0339; 3-hydroxyacyl-[acyl-carrier-protein] dehydratase: X907_1765.
UDP-N-acetylmuramoyl-L-alanine <=> UDP-N-acetylmuramoyl-L-alanyl-D-glutamate. ATP + UDP-N-acetylmuramoyl-L-alanine + D-Glutamate <=> ADP + Orthophosphate + UDP-N-acetylmuramoyl-L-alanyl-D-glutamate (R02783, EC 6.3.2.9). Catalysed by UDP-N-acetylmuramoylalanine--D-glutamate ligase: X907_0664.
UDP-N-acetylmuramoyl-L-alanyl-gamma-D-glutamyl-L-lysine <=> UDPMurNAc(oyl-L-Ala-D-gamma-Glu-L-Lys-D-Ala-D-Ala). ATP + UDP-N-acetylmuramoyl-L-alanyl-gamma-D-glutamyl-L-lysine + D-Alanyl-D-alanine <=> ADP + Orthophosphate + UDPMurNAc(oyl-L-Ala-D-gamma-Glu-L-Lys-D-Ala-D-Ala) (R04573, EC 6.3.2.10). Catalysed by UDP-N-acetylmuramoyl-tripeptide--D-alanyl-D-alanine ligase: X907_0662.
UDPMurNAc(oyl-L-Ala-D-gamma-Glu-L-Lys-D-Ala-D-Ala) <=> MurAc(oyl-L-Ala-D-gamma-Glu-L-Lys-D-Ala-D-Ala)-diphospho-undecaprenol. UDPMurNAc(oyl-L-Ala-D-gamma-Glu-L-Lys-D-Ala-D-Ala) + di-trans,poly-cis-Undecaprenyl phosphate <=> UMP + MurAc(oyl-L-Ala-D-gamma-Glu-L-Lys-D-Ala-D-Ala)-diphospho-undecaprenol (R05629, EC 2.7.8.13). Catalysed by phospho-N-acetylmuramoyl-pentapeptide-transferase: X907_0663.
MurAc(oyl-L-Ala-D-gamma-Glu-L-Lys-D-Ala-D-Ala)-diphospho-undecaprenol <=> Undecaprenyl-diphospho-N-acetylmuramoyl-(N-acetylglucosamine)-L-alanyl-gamma-D-glutamyl-L-lysyl-D-alanyl-D-alanine. MurAc(oyl-L-Ala-D-gamma-Glu-L-Lys-D-Ala-D-Ala)-diphospho-undecaprenol + UDP-N-acetyl-alpha-D-glucosamine <=> Undecaprenyl-diphospho-N-acetylmuramoyl-(N-acetylglucosamine)-L-alanyl-gamma-D-glutamyl-L-lysyl-D-alanyl-D-alanine + UDP (R05662, EC 2.4.1.227). Catalysed by UDP-N-acetylglucosamine--N-acetylmuramyl-(pentapeptide) pyrophosphoryl-undecaprenol N-acetylglucosamine transferase: X907_0666.
XTP <=> Xanthosine 5'-phosphate. XTP + H2O <=> Xanthosine 5'-phosphate + Diphosphate (R02720, EC 3.6.1.66). Catalysed by XTP/dITP diphosphohydrolase: X907_0119.
5-Hydroxyindoleacetaldehyde <=> Serotonin. Serotonin + H2O + Oxygen <=> 5-Hydroxyindoleacetaldehyde + Ammonia + Hydrogen peroxide (R02908, EC 1.4.3.4). Catalysed by monoamine oxidase: X907_2014.
Pantetheine <=> Pantetheine 4'-phosphate. ATP + Pantetheine <=> ADP + Pantetheine 4'-phosphate (R02971, EC 2.7.1.33). Catalysed by type III pantothenate kinase: X907_1785.
UDP-N-acetylmuramoyl-L-alanine <=> UDP-N-acetylmuramate. ATP + UDP-N-acetylmuramate + L-Alanine <=> ADP + Orthophosphate + UDP-N-acetylmuramoyl-L-alanine (R03193, EC 6.3.2.8). Catalysed by UDP-N-acetylmuramate--alanine ligase: X907_0667.
O-Acetyl-L-homoserine <=> L-Cystathionine. O-Acetyl-L-homoserine + L-Cysteine <=> L-Cystathionine + Acetate (R03217, EC 2.5.1.48). Catalysed by cystathionine gamma-synthase: X907_0491, X907_0529.
4-Trimethylammoniobutanal <=> 4-Trimethylammoniobutanoate. 4-Trimethylammoniobutanal + NAD+ + H2O <=> 4-Trimethylammoniobutanoate + NADH + H+ (R03283, EC 1.2.1.3). Catalysed by aldehyde dehydrogenase (NAD+): X907_1564.
2',3'-Cyclic AMP <=> 3'-AMP. 2',3'-Cyclic AMP + H2O <=> 3'-AMP (R03537, EC 3.1.4.16). Catalysed by 2',3'-cyclic-nucleotide 2'-phosphodiesterase: X907_2351.
3'-AMP <=> Adenosine. 3'-AMP + H2O <=> Adenosine + Orthophosphate (R01562, EC 3.1.3.6). Catalysed by 5'/3'-nucleotidase: X907_1439.
2',3'-Cyclic UMP <=> 3'-UMP. 2',3'-Cyclic UMP + H2O <=> 3'-UMP (R03538, EC 3.1.4.16). Catalysed by 2',3'-cyclic-nucleotide 2'-phosphodiesterase: X907_2351.
3'-UMP <=> Uridine. 3'-UMP + H2O <=> Uridine + Orthophosphate (R01877, EC 3.1.3.6). Catalysed by 5'/3'-nucleotidase: X907_1439.
Carbamate <=> Carbamoyl phosphate. ATP + Carbamate <=> ADP + Carbamoyl phosphate (R01395, EC 6.3.5.5). Catalysed by carbamoyl-phosphate synthase large subunit: X907_1139; carbamoyl-phosphate synthase small subunit: X907_1142.
L-Selenocysteine <=> L-Alanine + Hydrogen selenide. L-Selenocysteine + Reduced acceptor <=> Hydrogen selenide + L-Alanine + Acceptor (R03599, EC 4.4.1.16). Catalysed by cysteine desulfurase / selenocysteine lyase: X907_1726.
Aminoacetone <=> Methylglyoxal. Aminoacetone + H2O + Oxygen <=> Methylglyoxal + Ammonia + Hydrogen peroxide (R02529, EC 1.4.3.4). Catalysed by monoamine oxidase: X907_2014.
Glutaminyl-tRNA <=> L-Glutamyl-tRNA(Gln). Glutaminyl-tRNA + L-Glutamate + Orthophosphate + ADP <=> L-Glutamyl-tRNA(Gln) + L-Glutamine + ATP + H2O (R03905, EC 6.3.5.7). Catalysed by aspartyl-tRNA(Asn)/glutamyl-tRNA(Gln) amidotransferase subunit A: X907_1183; aspartyl-tRNA(Asn)/glutamyl-tRNA(Gln) amidotransferase subunit B: X907_1188; aspartyl-tRNA(Asn)/glutamyl-tRNA(Gln) amidotransferase subunit C: X907_1182.
2',3'-Cyclic CMP <=> 3'-CMP. 2',3'-Cyclic CMP + H2O <=> 3'-CMP (R03929, EC 3.1.4.16). Catalysed by 2',3'-cyclic-nucleotide 2'-phosphodiesterase: X907_2351.
3'-CMP <=> Cytidine. 3'-CMP + H2O <=> Cytidine + Orthophosphate (R02370, EC 3.1.3.6). Catalysed by 5'/3'-nucleotidase: X907_1439.
3-Hydroxyisovaleryl-CoA <=> 3-Methylcrotonyl-CoA. 3-Hydroxyisovaleryl-CoA <=> 3-Methylcrotonyl-CoA + H2O (R04137, EC 4.2.1.17). Catalysed by enoyl-CoA hydratase: X907_0612; 3-hydroxyacyl-CoA dehydrogenase / enoyl-CoA hydratase / 3-hydroxybutyryl-CoA epimerase: X907_2246.
(2S,3S)-3-Hydroxy-2-methylbutanoyl-CoA <=> 2-Methylacetoacetyl-CoA. (2S,3S)-3-Hydroxy-2-methylbutanoyl-CoA + NAD+ <=> 2-Methylacetoacetyl-CoA + NADH + H+ (R04203, EC 1.1.1.35). Catalysed by 3-hydroxyacyl-CoA dehydrogenase / enoyl-CoA hydratase / 3-hydroxybutyryl-CoA epimerase: X907_2246.
(2S,3S)-3-Hydroxy-2-methylbutanoyl-CoA <=> 2-Methylbut-2-enoyl-CoA. (2S,3S)-3-Hydroxy-2-methylbutanoyl-CoA <=> 2-Methylbut-2-enoyl-CoA + H2O (R04204, EC 4.2.1.17). Catalysed by enoyl-CoA hydratase: X907_0612; 3-hydroxyacyl-CoA dehydrogenase / enoyl-CoA hydratase / 3-hydroxybutyryl-CoA epimerase: X907_2246.
2-Methylbut-2-enoyl-CoA <=> (S)-2-Methylbutanoyl-CoA. (S)-2-Methylbutanoyl-CoA + Acceptor <=> 2-Methylbut-2-enoyl-CoA + Reduced acceptor (R03172, EC 1.3.8.7). Catalysed by acyl-CoA dehydrogenase: X907_0026, X907_0940.
Phenylpropanoate <=> cis-3-(Carboxy-ethyl)-3,5-cyclo-hexadiene-1,2-diol. Phenylpropanoate + Oxygen + NADH + H+ <=> cis-3-(Carboxy-ethyl)-3,5-cyclo-hexadiene-1,2-diol + NAD+ (R06782, EC 1.14.12.19). Catalysed by 3-phenylpropionate/trans-cinnamate dioxygenase ferredoxin reductase component: X907_2626.
5-Hydroxyindoleacetaldehyde <=> 5-Hydroxyindoleacetate. 5-Hydroxyindoleacetaldehyde + NAD+ + H2O <=> 5-Hydroxyindoleacetate + H+ + NADH (R04903, EC 1.2.1.3). Catalysed by aldehyde dehydrogenase (NAD+): X907_1564.
5-Hydroxykynurenamine <=> 4,6-Dihydroxyquinoline. 5-Hydroxykynurenamine + H2O + Oxygen <=> 4,6-Dihydroxyquinoline + Ammonia + Hydrogen peroxide + H2O (R04908, EC 1.4.3.4). Catalysed by monoamine oxidase: X907_2014.
L-Selenocysteine <=> L-Selenocystathionine. O-Phosphorylhomoserine + L-Selenocysteine <=> L-Selenocystathionine + Orthophosphate (R04944, EC 2.5.1.48). Catalysed by cystathionine gamma-synthase: X907_0491, X907_0529.
L-Selenocystathionine <=> Selenohomocysteine. L-Selenocystathionine + H2O <=> Selenohomocysteine + Ammonia + Pyruvate (R04941, EC 4.4.1.13). Catalysed by cysteine-S-conjugate beta-lyase: X907_1651.
Selenohomocysteine <=> L-Selenomethionine. Selenohomocysteine + 5-Methyltetrahydropteroyltri-L-glutamate <=> L-Selenomethionine + Tetrahydropteroyltri-L-glutamate (R09365, EC 2.1.1.13). Catalysed by 5-methyltetrahydrofolate--homocysteine methyltransferase: X907_0525, X907_0596, X907_0597.
L-Selenomethionine <=> Methaneselenol. L-Selenomethionine + H2O <=> Methaneselenol + Ammonia + 2-Oxobutanoate (R04770, EC 4.4.1.11). Catalysed by methionine-gamma-lyase: X907_1247.
L-Selenomethionine <=> Selenomethionyl-tRNA(Met). ATP + L-Selenomethionine + tRNA(Met) <=> AMP + Diphosphate + Selenomethionyl-tRNA(Met) (R04773, EC 6.1.1.10). Catalysed by methionyl-tRNA synthetase: X907_1308.
L-Selenocysteine <=> L-Selenocystathionine. O-Succinyl-L-homoserine + L-Selenocysteine <=> L-Selenocystathionine + Succinate (R04946, EC 2.5.1.48). Catalysed by cystathionine gamma-synthase: X907_0491, X907_0529.
2',3'-Cyclic GMP <=> Guanosine 3'-phosphate. 2',3'-Cyclic GMP + H2O <=> Guanosine 3'-phosphate (R05135, EC 3.1.4.16). Catalysed by 2',3'-cyclic-nucleotide 2'-phosphodiesterase: X907_2351.
Guanosine 3'-phosphate <=> Guanosine. Guanosine 3'-phosphate + H2O <=> Guanosine + Orthophosphate (R02148, EC 3.1.3.6). Catalysed by 5'/3'-nucleotidase: X907_1439.
trans-3-Chloroacrylic acid <=> trans-3-Chloroallyl aldehyde. trans-3-Chloroallyl aldehyde + H2O <=> trans-3-Chloroacrylic acid + 2 H+ (R05237, EC 1.2.1.3). Catalysed by aldehyde dehydrogenase (NAD+): X907_1564.
cis-3-Chloroacrylic acid <=> cis-3-Chloroallyl aldehyde. cis-3-Chloroallyl aldehyde + H2O <=> cis-3-Chloroacrylic acid + 2 H+ (R05238, EC 1.2.1.3). Catalysed by aldehyde dehydrogenase (NAD+): X907_1564.
Chloroacetic acid <=> Chloroacetaldehyde. Chloroacetaldehyde + NAD+ + H2O <=> Chloroacetic acid + NADH + H+ (R05286, EC 1.2.1.3). Catalysed by aldehyde dehydrogenase (NAD+): X907_1564.
Chloroacetic acid <=> Glycolate. Chloroacetic acid + H2O <=> Glycolate + Hydrochloric acid (R05287, EC 3.8.1.2). Catalysed by 2-haloacid dehalogenase: X907_2712.
cis-2-Chloro-4-carboxymethylenebut-2-en-1,4-olide <=> 2-Chloromaleylacetate. cis-2-Chloro-4-carboxymethylenebut-2-en-1,4-olide + H2O <=> 2-Chloromaleylacetate (R05511, EC 3.1.1.45). Catalysed by carboxymethylenebutenolidase: X907_0075.
L-Allothreonine <=> Glycine. L-Allothreonine <=> Glycine + Acetaldehyde (R06171, EC 4.1.2.48). Catalysed by threonine aldolase: X907_1108.
4-Fluoromuconolactone <=> 2-Maleylacetate. 4-Fluoromuconolactone + H2O <=> 2-Maleylacetate + Hydrofluoric acid (R08121, EC 3.1.1.45). Catalysed by carboxymethylenebutenolidase: X907_0075.
(S)-2-Aminobutanoate <=> 2-Oxobutanoate. (S)-2-Aminobutanoate + 2-Oxoglutarate <=> 2-Oxobutanoate + L-Glutamate (R10991, EC 2.6.1.42). Catalysed by branched-chain amino acid aminotransferase: X907_0310, X907_0938.
(S)-2-Aminobutanoate <=> gamma-L-Glutamyl-L-2-aminobutyrate. ATP + L-Glutamate + (S)-2-Aminobutanoate <=> ADP + Orthophosphate + gamma-L-Glutamyl-L-2-aminobutyrate (R10993, EC 6.3.2.2). Catalysed by glutamate---cysteine ligase: X907_0965.
gamma-L-Glutamyl-L-2-aminobutyrate <=> Ophthalmate. ATP + gamma-L-Glutamyl-L-2-aminobutyrate + Glycine <=> ADP + Orthophosphate + Ophthalmate (R10994, EC 6.3.2.3). Catalysed by glutathione synthase: X907_2745.
H. pylori KDO2-lipid IVA <=> Stearoyl-KDO2-lipid IVA. Octadecanoyl-[acyl-carrier protein] + H. pylori KDO2-lipid IVA <=> Stearoyl-KDO2-lipid IVA + Acyl-carrier protein (R12193, EC 2.3.1.-). Catalysed by Kdo2-lipid IVA lauroyltransferase/acyltransferase: X907_2386.
Acyl-[acyl-carrier protein] <=> Acyl phosphate. Acyl-[acyl-carrier protein] + Orthophosphate <=> Acyl phosphate + Acyl-carrier protein (R12240, EC 2.3.1.274). Catalysed by phosphate acyltransferase: X907_1656.
Acyl-[acyl-carrier protein] + Malonyl-[acyl-carrier protein] <=> 3-Oxoacyl-[acyl-carrier protein] + CO2 + Acyl-carrier protein (R02768, EC 2.3.1.179, 2.3.1.41). Catalysed by 3-oxoacyl-[acyl-carrier-protein] synthase I: X907_0340; 3-oxoacyl-[acyl-carrier-protein] synthase II: X907_0814.

Other genes on the map
X907_0416: Ubiquinol-cytochrome c reductase iron-sulfur subunit [K00411; EC 7.1.1.8]
X907_0417: ubiquinol-cytochrome c reductase cytochrome b subunit [K00412]
X907_0418: ubiquinol-cytochrome c reductase cytochrome c1 subunit [K00413]
X907_0480: protein YbgT [K00424; EC 7.1.1.7]
X907_2778: stearoyl-CoA desaturase [K00507; EC 1.14.19.1]
X907_1178: F-type H+-transporting ATPase subunit a [K02108]
X907_1175: F0F1 ATP synthase subunit B [K02109]
X907_1177: F-type H+-transporting ATPase subunit c [K02110]
X907_0228: F0F1 ATP synthase subunit alpha [K02111; EC 7.1.2.2, 7.2.2.1]
X907_0230: F0F1 ATP synthase subunit beta [K02112; EC 7.1.2.2, 7.2.2.1]
X907_0227: F-type H+-transporting ATPase subunit delta [K02113]
X907_0232: F-type H+-transporting ATPase subunit epsilon [K02114]
X907_0229: F-type H+-transporting ATPase subunit gamma [K02115]
X907_0991: cytochrome c oxidase assembly protein subunit 11 [K02258]
X907_0988: cytochrome c oxidase polypeptide I CoxA [K02274; EC 7.1.1.9]
X907_0987: cytochrome-c oxidase [K02275; EC 7.1.1.9]
X907_2592: cytochrome c oxidase, subunit II [K02275; EC 7.1.1.9]
X907_0992: cytochrome c oxidase, subunit III [K02276; EC 7.1.1.9]
X907_0660: peptidoglycan glycosyltransferase [K03587; EC 3.4.16.4]
X907_1936: penicillin binding protein 1A [K05366; EC 2.4.99.28, 3.4.16.4]
X907_2085: 1A family penicillin-binding protein [K05366; EC 2.4.99.28, 3.4.16.4]
X907_2841: 1A family penicillin-binding protein [K05366; EC 2.4.99.28, 3.4.16.4]
X907_2566: penicillin-binding protein 1C [K05367; EC 2.4.99.28]
X907_1353: penicillin-binding protein 2 [K05515; EC 3.4.16.4]
X907_1304: D-alanyl-D-alanine carboxypeptidase [K07258; EC 3.4.16.4]
X907_1526: serine-type D-Ala-D-Ala carboxypeptidase [K07258; EC 3.4.16.4]
X907_0717: cytochrome c, class I [K08738]
X907_1229: cytochrome c family protein [K08738]
X907_2591: cytochrome-c oxidase [K15408; EC 7.1.1.9]

The pathway described above: Metabolic pathways - Glycocaulis alkaliphilus
KEGG pathway gak01100

Modules complete in this genome
Serine biosynthesis, glycerate-3P => serine (M00020)
Cysteine biosynthesis, serine => cysteine (M00021)
Shikimate pathway, phosphoenolpyruvate + erythrose-4P => chorismate (M00022)
Tryptophan biosynthesis, chorismate => tryptophan (M00023)
Tetrahydrofolate biosynthesis, GTP => THF (M00126)
Histidine biosynthesis, PRPP => histidine (M00026)
Ornithine biosynthesis, glutamate => ornithine (M00028)
De novo purine biosynthesis, PRPP + glutamine => IMP (M00048)
Adenine ribonucleotide biosynthesis, IMP => ADP,ATP (M00049)
Guanine ribonucleotide biosynthesis, IMP => GDP,GTP (M00050)
Pyrimidine ribonucleotide biosynthesis, UMP => UDP/UTP,CDP/CTP (M00052)
Deoxyribonucleotide biosynthesis, ADP/GDP/CDP/UDP => dATP/dGTP/dCTP/dUTP (M00053)
Leucine degradation, leucine => acetoacetate + acetyl-CoA (M00036)
beta-Oxidation, acyl-CoA synthesis (M00086)
Cytochrome bd ubiquinol oxidase (M00153)
Histidine degradation, histidine => N-formiminoglutamate => glutamate (M00045)
NADH:quinone oxidoreductase, prokaryotes (M00144)
Succinate dehydrogenase, prokaryotes (M00149)
Citrate cycle, first carbon oxidation, oxaloacetate => 2-oxoglutarate (M00010)
Citrate cycle, second carbon oxidation, 2-oxoglutarate => oxaloacetate (M00011)
Glyoxylate cycle (M00012)
Gluconeogenesis, oxaloacetate => fructose-6P (M00003)
PRPP biosynthesis, ribose-5P => PRPP (M00005)
NAD biosynthesis, aspartate => quinolinate => NAD (M00115)
Glutathione biosynthesis, glutamate => glutathione (M00118)
Pentose phosphate pathway, non-oxidative phase, fructose-6P => ribose-5P (M00007)
Entner-Doudoroff pathway, glucose-6P => glyceraldehyde-3P + pyruvate (M00008)
Citrate cycle (TCA cycle, Krebs cycle) (M00009)
Proline biosynthesis, glutamate => proline (M00015)
Lysine biosynthesis, succinyl-DAP pathway, aspartate => lysine (M00016)
Methionine biosynthesis, aspartate => homoserine => methionine (M00017)
Threonine biosynthesis, aspartate => homoserine => threonine (M00018)
Coenzyme A biosynthesis, pantothenate => CoA (M00120)
Propanoyl-CoA metabolism, propanoyl-CoA => succinyl-CoA (M00741)
Assimilatory sulfate reduction, sulfate => H2S (M00176)
Cytochrome bc1 complex respiratory unit (M00151)
Cytochrome c oxidase, prokaryotes (M00155)
Glycine cleavage system (M00621)
F-type ATPase, prokaryotes and chloroplasts (M00157)
Leucine biosynthesis, 2-oxoisovalerate => 2-oxoisocaproate (M00432)
Fatty acid biosynthesis, initiation (M00082)
Fatty acid biosynthesis, elongation (M00083)
CAM (Crassulacean acid metabolism), dark (M00168)
Pyruvate oxidation, pyruvate => acetyl-CoA (M00307)
beta-Oxidation (M00087)
CAM (Crassulacean acid metabolism), light (M00169)
dTDP-L-Rha biosynthesis, Glc-1P => dTDP-L-Rha (M00793)
Arginine biosynthesis, glutamate => acetylcitrulline => arginine (M00845)
Lipoic acid biosynthesis, plants and bacteria, octanoyl-ACP => dihydrolipoyl-E2/H (M00881)
Pyrimidine deoxyribonucleotide biosynthesis, UDP => dTTP (M00938)
Proline degradation, proline => glutamate (M00970)
UDP-GlcNAc biosynthesis, prokaryotes, Fru-6P => UDP-GlcNAc (M00909)
UDP-MurNAc biosynthesis, Fru-6P => UDP-MurNAc (M00995)
GDP-L-Fuc biosynthesis, GDP-Man => GDP-L-Fuc (M01016)
PreQ1 biosynthesis, GTP => 7-Aminomethyl-7-deazaguanine (M00988)
UDP-GlcA/GalA biosynthesis, UDP-Glc => UDP-GlcA => UDP-GalA (M00999)
UDP-ManNAcA biosynthesis, UDP-GlcNAc => UDP-ManNAcA (M01014)

Related pathways
Glycolysis / Gluconeogenesis; Citrate cycle (TCA cycle); Pentose phosphate pathway; Pentose and glucuronate interconversions; Fructose and mannose metabolism; Galactose metabolism; Ascorbate and aldarate metabolism; Fatty acid biosynthesis; Fatty acid degradation; Ubiquinone and other terpenoid-quinone biosynthesis; Oxidative phosphorylation; Arginine biosynthesis; Purine metabolism; Pyrimidine metabolism; Alanine, aspartate and glutamate metabolism; Glycine, serine and threonine metabolism; Monobactam biosynthesis; Cysteine and methionine metabolism; Valine, leucine and isoleucine degradation; Valine, leucine and isoleucine biosynthesis; Lysine biosynthesis; Lysine degradation; Penicillin and cephalosporin biosynthesis; Arginine and proline metabolism; Carbapenem biosynthesis; Histidine metabolism; Tyrosine metabolism; Phenylalanine metabolism; Chlorocyclohexane and chlorobenzene degradation; Benzoate degradation; Fluorobenzoate degradation; Tryptophan metabolism; Phenylalanine, tyrosine and tryptophan biosynthesis; Novobiocin biosynthesis; beta-Alanine metabolism; Taurine and hypotaurine metabolism; Selenocompound metabolism; Cyanoamino acid metabolism; D-Amino acid metabolism; Glutathione metabolism; Starch and sucrose metabolism; Amino sugar and nucleotide sugar metabolism; Streptomycin biosynthesis; Polyketide sugar unit biosynthesis; Acarbose and validamycin biosynthesis; Lipopolysaccharide biosynthesis; O-Antigen nucleotide sugar biosynthesis; Exopolysaccharide biosynthesis; Peptidoglycan biosynthesis; Teichoic acid biosynthesis; Glycerolipid metabolism; Inositol phosphate metabolism; Glycerophospholipid metabolism; alpha-Linolenic acid metabolism; Sphingolipid metabolism; Pyruvate metabolism; Xylene degradation; Toluene degradation; Chloroalkane and chloroalkene degradation; Aminobenzoate degradation; Glyoxylate and dicarboxylate metabolism; Propanoate metabolism; Styrene degradation; Butanoate metabolism; C5-Branched dibasic acid metabolism; One carbon pool by folate; Methane metabolism; Thiamine metabolism; Riboflavin metabolism; Vitamin B6 metabolism; Nicotinate and nicotinamide metabolism; Pantothenate and CoA biosynthesis; Biotin metabolism; Lipoic acid metabolism; Folate biosynthesis; Porphyrin metabolism; Terpenoid backbone biosynthesis; Limonene degradation; Carotenoid biosynthesis; Pinene, camphor and geraniol degradation; Nitrogen metabolism; Sulfur metabolism; Caprolactam degradation; Biosynthesis of various plant secondary metabolites; Biosynthesis of unsaturated fatty acids
